guanosine nucleotides degradation III in an organism or community that the file does not name
Subsystem of Cecum.out.p_ctg.gfa.seq.fa.len.linear.fa.bin.762 (ParkinsonLab/ChickenGIT_modeling), a genome-scale metabolic model of an organism or community that the file does not name. It holds 11 reactions and 3 genes.

1. Adenosine:phosphate alpha-D-ribosyltransferase (rxn01138_c0), EC 2.4.2.1
   Phosphate + Adenosine <-> Adenine + Ribose 1-phosphate  (cytosol)
   Genes: sequence_1_405783_406499

2. Deoxyadenosine:orthophosphate ribosyltransferase (rxn01859_c0), EC 2.4.2.1
   Phosphate + Deoxyadenosine <-> Adenine + deoxyribose-1-phosphate  (cytosol)
   Genes: sequence_1_405783_406499

3. Deoxyguanosine:orthophosphate ribosyltransferase (rxn01446_c0), EC 2.4.2.2, 2.4.2.4
   Phosphate + Deoxyguanosine <-> Guanine + deoxyribose-1-phosphate  (cytosol)
   Genes: sequence_1_405783_406499 or sequence_2_256305_257504 or sequence_2_257623_258822

4. guanosine:phosphate alpha-D-ribosyltransferase (rxn01548_c0), EC 2.4.2.1
   Phosphate + Guanosine <-> Ribose 1-phosphate + Guanine  (cytosol)
   Genes: sequence_1_405783_406499

5. inosine:phosphate alpha-D-ribosyltransferase (rxn01358_c0), EC 2.4.2.1
   Phosphate + Inosine <-> Ribose 1-phosphate + HYXN  (cytosol)
   Genes: sequence_1_405783_406499

6. Deoxyinosine:orthophosphate ribosyltransferase (rxn01985_c0), EC 2.4.2.2, 2.4.2.4
   Phosphate + Deoxyinosine <-> deoxyribose-1-phosphate + HYXN  (cytosol)
   Genes: sequence_1_405783_406499 or sequence_2_256305_257504 or sequence_2_257623_258822

7. deoxyuridine:orthophosphate 2-deoxy-D-ribosyltransferase (rxn01799_c0), EC 2.4.2.2, 2.4.2.4
   Phosphate + Deoxyuridine <-> Uracil + deoxyribose-1-phosphate  (cytosol)
   Genes: sequence_1_405783_406499 or sequence_2_256305_257504 or sequence_2_257623_258822

8. purine-nucleoside:phosphate ribosyltransferase (rxn01684_c0), EC 2.4.2.1
   Phosphate + Nebularine <-> Ribose 1-phosphate + Purine  (cytosol)
   Genes: sequence_1_405783_406499

9. N-Ribosylnicotinamide:orthophosphate ribosyltransferase (rxn01646_c0), EC 2.4.2.1
   Phosphate + N-Ribosylnicotinamide -> H+ + Ribose 1-phosphate + Nicotinamide  (cytosol)
   Genes: sequence_1_405783_406499

10. Nicotinate D-ribonucleoside:orthophosphate ribosyltransferase (rxn01647_c0), EC 2.4.2.1
   Phosphate + Nicotinate D-ribonucleoside -> H+ + Ribose 1-phosphate + Niacin  (cytosol)
   Genes: sequence_1_405783_406499

11. Xanthosine:orthophosphate ribosyltransferase (rxn01649_c0), EC 2.4.2.1
   Phosphate + Xanthosine -> Ribose 1-phosphate + XAN  (cytosol)
   Genes: sequence_1_405783_406499